# Metabolic pathways - Halomonas sp. BDJS001 (part 3 of 9)
KEGG pathway habd01100
Organism: Halomonas sp. BDJS001 (Prokaryotes > Bacteria > other Gammaproteobacteria > Halomonas)
The steps and any description are KEGG's general ones. This genome's genes are matched to them by orthology.

[Histidine degradation, histidine => N-formiminoglutamate => glutamate (module M00045, complete in this genome)]
1. L-Histidine <=> Urocanate. L-Histidine <=> Urocanate + Ammonia (R01168, EC 4.3.1.3). Catalysed by histidine ammonia-lyase: hutH (OM794_07580), OM794_07615.
2. Urocanate <=> 4-Imidazolone-5-propanoate. 4-Imidazolone-5-propanoate <=> Urocanate + H2O (R02914, EC 4.2.1.49). Catalysed by urocanate hydratase: hutU (OM794_07605).
3. 4-Imidazolone-5-propanoate <=> N-Formimino-L-glutamate. 4-Imidazolone-5-propanoate + H2O <=> N-Formimino-L-glutamate (R02288, EC 3.5.2.7). Catalysed by imidazolonepropionase: hutI (OM794_07620).
4. N-Formimino-L-glutamate <=> N-Formyl-L-glutamate. N-Formimino-L-glutamate + H2O <=> N-Formyl-L-glutamate + Ammonia (R02286, EC 3.5.3.13). Catalysed by formimidoylglutamate deiminase: OM794_07600.
5. N-Formyl-L-glutamate <=> L-Glutamate. N-Formyl-L-glutamate + H2O <=> Formate + L-Glutamate (R00525, EC 3.5.1.68). Catalysed by N-formylglutamate deformylase: hutG (OM794_07625).

[NAD biosynthesis, aspartate => quinolinate => NAD (module M00115, complete in this genome)]
1. L-Aspartate <=> Iminoaspartate. L-Aspartate + Oxygen <=> Iminoaspartate + Hydrogen peroxide (R00481, EC 1.4.3.16). Catalysed by L-aspartate oxidase: nadB (OM794_13840).
2. Iminoaspartate <=> Quinolinate. Quinolinate + 2 H2O + Orthophosphate <=> Iminoaspartate + Glycerone phosphate (R04292, EC 2.5.1.72). Catalysed by quinolinate synthase: nadA (OM794_17300).
3. Quinolinate <=> Nicotinate D-ribonucleotide. Nicotinate D-ribonucleotide + Diphosphate + CO2 <=> Quinolinate + 5-Phospho-alpha-D-ribose 1-diphosphate (R03348, EC 2.4.2.19). Catalysed by nicotinate-nucleotide pyrophosphorylase (carboxylating): nadC (OM794_17250).
4. Nicotinate D-ribonucleotide <=> Deamino-NAD+. ATP + Nicotinate D-ribonucleotide <=> Diphosphate + Deamino-NAD+ (R03005, EC 2.7.7.1, 2.7.7.18). Catalysed by nicotinate-nucleotide adenylyltransferase: nadD (OM794_12530); bifunctional NMN adenylyltransferase/nudix hydrolase: OM794_10790.
5. Deamino-NAD+ <=> NAD+. ATP + Deamino-NAD+ + L-Glutamine + H2O <=> AMP + Diphosphate + NAD+ + L-Glutamate (R00257, EC 6.3.5.1). Catalysed by NAD+ synthase (glutamine-hydrolysing): OM794_17860.

[Pantothenate biosynthesis, valine/L-aspartate => pantothenate (module M00119, complete in this genome)]
1. L-Valine <=> 3-Methyl-2-oxobutanoic acid. L-Valine + 2-Oxoglutarate <=> 3-Methyl-2-oxobutanoic acid + L-Glutamate (R01214, EC 2.6.1.42). Catalysed by branched-chain amino acid aminotransferase: OM794_02915, OM794_03415.
2. 3-Methyl-2-oxobutanoic acid <=> 2-Dehydropantoate. 5,10-Methylenetetrahydrofolate + 3-Methyl-2-oxobutanoic acid + H2O <=> Tetrahydrofolate + 2-Dehydropantoate (R01226, EC 2.1.2.11). Catalysed by 3-methyl-2-oxobutanoate hydroxymethyltransferase: panB (OM794_01975).
3. 2-Dehydropantoate <=> (R)-Pantoate. (R)-Pantoate + NADP+ <=> 2-Dehydropantoate + NADPH + H+ (R02472, EC 1.1.1.169). Catalysed by 2-dehydropantoate 2-reductase: OM794_09000, OM794_22110.
4. New starting compound: L-Aspartate <=> beta-Alanine. L-Aspartate <=> beta-Alanine + CO2 (R00489, EC 4.1.1.11). Catalysed by aspartate 1-decarboxylase: OM794_01965.
5. (R)-Pantoate + beta-Alanine <=> Pantothenate. ATP + (R)-Pantoate + beta-Alanine <=> AMP + Diphosphate + Pantothenate (R02473, EC 6.3.2.1). Catalysed by pantoate--beta-alanine ligase: panC (OM794_01970).

[Pentose phosphate pathway, non-oxidative phase, fructose-6P => ribose-5P (module M00007, complete in this genome)]
1. D-Fructose 6-phosphate + D-Glyceraldehyde 3-phosphate <=> D-Erythrose 4-phosphate + D-Xylulose 5-phosphate (R01067, EC 2.2.1.1). Catalysed by transketolase: tkt (OM794_02140).
2. D-Erythrose 4-phosphate + D-Fructose 6-phosphate <=> Sedoheptulose 7-phosphate + D-Glyceraldehyde 3-phosphate. Sedoheptulose 7-phosphate + D-Glyceraldehyde 3-phosphate <=> D-Erythrose 4-phosphate + D-Fructose 6-phosphate (R08575, EC 2.2.1.2). Catalysed by transaldolase: tal (OM794_05925).
3. Sedoheptulose 7-phosphate + D-Glyceraldehyde 3-phosphate <=> D-Ribose 5-phosphate + D-Xylulose 5-phosphate (R01641, EC 2.2.1.1). Catalysed by transketolase: tkt.
4. D-Xylulose 5-phosphate <=> D-Ribulose 5-phosphate. D-Ribulose 5-phosphate <=> D-Xylulose 5-phosphate (R01529, EC 5.1.3.1). Catalysed by ribulose-phosphate 3-epimerase: rpe (OM794_14000).
5. D-Ribulose 5-phosphate <=> D-Ribose 5-phosphate. D-Ribose 5-phosphate <=> D-Ribulose 5-phosphate (R01056, EC 5.3.1.6). Catalysed by ribose 5-phosphate isomerase A: rpiA (OM794_00105); ribose 5-phosphate isomerase B: OM794_15595.

[Coenzyme A biosynthesis, pantothenate => CoA (module M00120, complete in this genome)]
1. Pantothenate <=> D-4'-Phosphopantothenate. ATP + Pantothenate <=> ADP + D-4'-Phosphopantothenate (R03018, EC 2.7.1.33). Catalysed by type III pantothenate kinase: OM794_00705.
2. D-4'-Phosphopantothenate <=> (R)-4'-Phosphopantothenoyl-L-cysteine. CTP + D-4'-Phosphopantothenate + L-Cysteine <=> CMP + Diphosphate + (R)-4'-Phosphopantothenoyl-L-cysteine (R04231, EC 6.3.2.5). Catalysed by phosphopantothenoylcysteine decarboxylase / phosphopantothenate---cysteine ligase: coaBC (OM794_02595).
3. (R)-4'-Phosphopantothenoyl-L-cysteine <=> Pantetheine 4'-phosphate. (R)-4'-Phosphopantothenoyl-L-cysteine <=> Pantetheine 4'-phosphate + CO2 (R03269, EC 4.1.1.36). Catalysed by phosphopantothenoylcysteine decarboxylase / phosphopantothenate---cysteine ligase: coaBC.
4. Pantetheine 4'-phosphate <=> Dephospho-CoA. ATP + Pantetheine 4'-phosphate <=> Diphosphate + Dephospho-CoA (R03035, EC 2.7.7.3). Catalysed by pantetheine-phosphate adenylyltransferase: coaD (OM794_17555).
5. Dephospho-CoA <=> CoA. ATP + Dephospho-CoA <=> ADP + CoA (R00130, EC 2.7.1.24). Catalysed by dephospho-CoA kinase: coaE (OM794_09840).

[Biotin biosynthesis, pimeloyl-ACP/CoA => biotin (module M00123, complete in this genome)]
1. Pimeloyl-[acyl-carrier protein] <=> 8-Amino-7-oxononanoate. Pimeloyl-[acyl-carrier protein] + L-Alanine <=> 8-Amino-7-oxononanoate + Acyl-carrier protein + CO2 (R10124, EC 2.3.1.47). Catalysed by 8-amino-7-oxononanoate synthase: bioF (OM794_03175).
2. New starting compound: Pimeloyl-CoA <=> 8-Amino-7-oxononanoate. Pimeloyl-CoA + L-Alanine <=> 8-Amino-7-oxononanoate + CoA + CO2 (R03210, EC 2.3.1.47). Catalysed by 8-amino-7-oxononanoate synthase: bioF.
3. 8-Amino-7-oxononanoate <=> 7,8-Diaminononanoate. S-Adenosyl-L-methionine + 8-Amino-7-oxononanoate <=> S-Adenosyl-4-methylthio-2-oxobutanoate + 7,8-Diaminononanoate (R03231, EC 2.6.1.62). Catalysed by adenosylmethionine---8-amino-7-oxononanoate aminotransferase: bioA (OM794_03155).
4. 7,8-Diaminononanoate <=> Dethiobiotin. ATP + 7,8-Diaminononanoate + CO2 <=> ADP + Orthophosphate + Dethiobiotin (R03182, EC 6.3.3.3). Catalysed by dethiobiotin synthetase: bioD (OM794_03160).
5. Dethiobiotin <=> Biotin. Dethiobiotin + Sulfur donor + 2 S-Adenosyl-L-methionine + 2 e- + 2 H+ <=> Biotin + 2 L-Methionine + 2 5'-Deoxyadenosine (R01078, EC 2.8.1.6). Catalysed by biotin synthase: bioB (OM794_03180).

[Galactonate degradation, De Ley-Doudoroff pathway, galactonate => glycerate-3P (module M00552, complete in this genome)]
1. D-Galactonate <=> 2-Dehydro-3-deoxy-D-galactonate. D-Galactonate <=> 2-Dehydro-3-deoxy-D-galactonate + H2O (R03033, EC 4.2.1.6). Catalysed by galactonate dehydratase: dgoD (OM794_13090).
2. 2-Dehydro-3-deoxy-D-galactonate <=> 2-Dehydro-3-deoxy-6-phospho-D-galactonate. ATP + 2-Dehydro-3-deoxy-D-galactonate <=> ADP + 2-Dehydro-3-deoxy-6-phospho-D-galactonate (R03387, EC 2.7.1.58). Catalysed by 2-dehydro-3-deoxygalactonokinase: OM794_13095.
3. 2-Dehydro-3-deoxy-6-phospho-D-galactonate <=> D-Glyceraldehyde 3-phosphate. 2-Dehydro-3-deoxy-6-phospho-D-galactonate <=> Pyruvate + D-Glyceraldehyde 3-phosphate (R01064, EC 4.1.2.21). Catalysed by 2-dehydro-3-deoxyphosphogalactonate aldolase: OM794_13100.
4. D-Glyceraldehyde 3-phosphate <=> 3-Phospho-D-glyceroyl phosphate. Reaction R01061 (OM794_12430, gap), as in step 6 of module M00001.
5. 3-Phospho-D-glyceroyl phosphate <=> 3-Phospho-D-glycerate. Reaction R01512 (OM794_02120), as in step 7 of module M00001.

[Molybdenum cofactor biosynthesis, GTP => molybdenum cofactor (module M00880, complete in this genome)]
1. GTP <=> (8S)-3',8-Cyclo-7,8-dihydroguanosine 5'-triphosphate. GTP + S-Adenosyl-L-methionine + Reduced acceptor <=> (8S)-3',8-Cyclo-7,8-dihydroguanosine 5'-triphosphate + 5'-Deoxyadenosine + L-Methionine + Acceptor (R09394, EC 4.1.99.22). Catalysed by GTP 3',8-cyclase: moaA (OM794_10570), moaA (OM794_18960).
2. (8S)-3',8-Cyclo-7,8-dihydroguanosine 5'-triphosphate <=> Precursor Z. (8S)-3',8-Cyclo-7,8-dihydroguanosine 5'-triphosphate + H2O <=> Precursor Z + Diphosphate (R11372, EC 4.6.1.17). Catalysed by cyclic pyranopterin monophosphate synthase: moaC (OM794_11995).
3. Precursor Z <=> Molybdopterin. Precursor Z + 2 Thiocarboxy-[sulfur-carrier protein] <=> Molybdopterin + 2 Sulfur-carrier protein (R09395, EC 2.8.1.12). Catalysed by molybdopterin synthase catalytic subunit: moaE (OM794_11990).
4. Molybdopterin <=> Adenylated molybdopterin. ATP + Molybdopterin <=> Diphosphate + Adenylated molybdopterin (R09726, EC 2.7.7.75). Catalysed by molybdopterin adenylyltransferase: moaB (OM794_10550), moaB (OM794_18890).
5. Adenylated molybdopterin <=> Molybdoenzyme molybdenum cofactor. Adenylated molybdopterin + Molybdate <=> Molybdoenzyme molybdenum cofactor + AMP + H2O (R09735, EC 2.10.1.1). Catalysed by molybdopterin molybdotransferase: OM794_18885, OM794_18955.

[Adenine ribonucleotide biosynthesis, IMP => ADP,ATP (module M00049, complete in this genome)]
1. IMP <=> N6-(1,2-Dicarboxyethyl)-AMP. GTP + IMP + L-Aspartate <=> GDP + Orthophosphate + N6-(1,2-Dicarboxyethyl)-AMP (R01135, EC 6.3.4.4). Catalysed by adenylosuccinate synthase: OM794_08100.
2. N6-(1,2-Dicarboxyethyl)-AMP <=> AMP. N6-(1,2-Dicarboxyethyl)-AMP <=> Fumarate + AMP (R01083, EC 4.3.2.2). Catalysed by adenylosuccinate lyase: purB (OM794_06255).
3. AMP <=> ADP. ATP + AMP <=> 2 ADP (R00127, EC 2.7.4.3). Catalysed by adenylate kinase: adk (OM794_17230).
4. ADP <=> ATP. ATP + NDP <=> ADP + Nucleoside triphosphate (R00331, EC 2.7.4.6). Catalysed by nucleoside-diphosphate kinase: ndk.

[Polyamine biosynthesis, arginine => agmatine => putrescine => spermidine (module M00133, complete in this genome)]
1. L-Arginine <=> Agmatine. L-Arginine <=> Agmatine + CO2 (R00566, EC 4.1.1.19). Catalysed by arginine decarboxylase: speA (OM794_17690).
2. Agmatine <=> Putrescine. Agmatine + H2O <=> Putrescine + Urea (R01157, EC 3.5.3.11). Catalysed by agmatinase: speB (OM794_20345).
3. New starting compound: S-Adenosyl-L-methionine <=> S-Adenosylmethioninamine. S-Adenosyl-L-methionine + H+ <=> S-Adenosylmethioninamine + CO2 (R00178, EC 4.1.1.50). Catalysed by S-adenosylmethionine decarboxylase: speD (OM794_16190).
4. S-Adenosylmethioninamine + Putrescine <=> Spermidine. S-Adenosylmethioninamine + Putrescine <=> 5'-Methylthioadenosine + Spermidine (R01920, EC 2.5.1.16). Catalysed by spermidine synthase: speE (OM794_21490).

[CMP-KDO biosynthesis, ribulose-5P => CMP-KDO (module M00063, complete in this genome)]
1. D-Ribulose 5-phosphate <=> D-Arabinose 5-phosphate. D-Arabinose 5-phosphate <=> D-Ribulose 5-phosphate (R01530, EC 5.3.1.13). Catalysed by arabinose-5-phosphate isomerase: OM794_08270.
2. D-Arabinose 5-phosphate <=> 3-Deoxy-D-manno-octulosonate 8-phosphate. 3-Deoxy-D-manno-octulosonate 8-phosphate + Orthophosphate <=> Phosphoenolpyruvate + D-Arabinose 5-phosphate + H2O (R03254, EC 2.5.1.55). Catalysed by 2-dehydro-3-deoxyphosphooctonate aldolase (KDO 8-P synthase): kdsA (OM794_03695).
3. 3-Deoxy-D-manno-octulosonate 8-phosphate <=> 3-Deoxy-D-manno-octulosonate. 3-Deoxy-D-manno-octulosonate 8-phosphate + H2O <=> 3-Deoxy-D-manno-octulosonate + Orthophosphate (R03350, EC 3.1.3.45). Catalysed by 3-deoxy-D-manno-octulosonate 8-phosphate phosphatase (KDO 8-P phosphatase): OM794_08265.
4. 3-Deoxy-D-manno-octulosonate <=> CMP-3-deoxy-D-manno-octulosonate. CTP + 3-Deoxy-D-manno-octulosonate <=> Diphosphate + CMP-3-deoxy-D-manno-octulosonate (R03351, EC 2.7.7.38). Catalysed by 3-deoxy-manno-octulosonate cytidylyltransferase (CMP-KDO synthetase): kdsB (OM794_08555).

[Entner-Doudoroff pathway, glucose-6P => glyceraldehyde-3P + pyruvate (module M00008, complete in this genome)]
1. beta-D-Glucose 6-phosphate <=> D-Glucono-1,5-lactone 6-phosphate. beta-D-Glucose 6-phosphate + NADP+ <=> D-Glucono-1,5-lactone 6-phosphate + NADPH + H+ (R02736, EC 1.1.1.363, 1.1.1.49). Catalysed by glucose-6-phosphate 1-dehydrogenase: zwf (OM794_13125).
2. D-Glucono-1,5-lactone 6-phosphate <=> 6-Phospho-D-gluconate. D-Glucono-1,5-lactone 6-phosphate + H2O <=> 6-Phospho-D-gluconate (R02035, EC 3.1.1.31). Catalysed by 6-phosphogluconolactonase: pgl (OM794_13120).
3. 6-Phospho-D-gluconate <=> 2-Dehydro-3-deoxy-6-phospho-D-gluconate. 6-Phospho-D-gluconate <=> 2-Dehydro-3-deoxy-6-phospho-D-gluconate + H2O (R02036, EC 4.2.1.12). Catalysed by phosphogluconate dehydratase: edd (OM794_13065).
4. 2-Dehydro-3-deoxy-6-phospho-D-gluconate <=> D-Glyceraldehyde 3-phosphate + Pyruvate (R05605, EC 4.1.2.14). Catalysed by 2-dehydro-3-deoxyphosphogluconate aldolase / (4S)-4-hydroxy-2-oxoglutarate aldolase: OM794_13115.

[Catechol ortho-cleavage, catechol => 3-oxoadipate (module M00568, complete in this genome)]
1. Catechol <=> cis,cis-Muconate. Catechol + Oxygen <=> cis,cis-Muconate (R00817, EC 1.13.11.1). Catalysed by catechol 1,2-dioxygenase: catA (OM794_22000), catA (OM794_22030).
2. cis,cis-Muconate <=> (S)-5-Oxo-2,5-dihydrofuran-2-acetate (R06989, EC 5.5.1.1). Catalysed by muconate cycloisomerase: OM794_22040.
3. (S)-5-Oxo-2,5-dihydrofuran-2-acetate <=> 2-Oxo-2,3-dihydrofuran-5-acetate (R06990, EC 5.3.3.4). Catalysed by muconolactone D-isomerase: catC (OM794_22035).
4. 2-Oxo-2,3-dihydrofuran-5-acetate <=> 3-Oxoadipate. 2-Oxo-2,3-dihydrofuran-5-acetate + H2O <=> 3-Oxoadipate (R02991, EC 3.1.1.24). Catalysed by 3-oxoadipate enol-lactonase / 4-carboxymuconolactone decarboxylase: OM794_22420.

[Leucine biosynthesis, 2-oxoisovalerate => 2-oxoisocaproate (module M00432, complete in this genome)]
1. 3-Methyl-2-oxobutanoic acid + Acetyl-CoA <=> alpha-Isopropylmalate. alpha-Isopropylmalate + CoA <=> Acetyl-CoA + 3-Methyl-2-oxobutanoic acid + H2O (R01213, EC 2.3.3.13). Catalysed by 2-isopropylmalate synthase: leuA (OM794_07920), OM794_16285.
2. alpha-Isopropylmalate => (2R,3S)-3-Isopropylmalate. alpha-Isopropylmalate <=> 2-Isopropylmaleate + H2O (R03968, EC 4.2.1.33). Catalysed by 3-isopropylmalate/(R)-2-methylmalate dehydratase large subunit: leuC (OM794_12240); 3-isopropylmalate/(R)-2-methylmalate dehydratase small subunit: leuD (OM794_03060), leuD (OM794_12235). Then: (2R,3S)-3-Isopropylmalate <=> 2-Isopropylmaleate + H2O (R04001, EC 4.2.1.33). Catalysed by 3-isopropylmalate/(R)-2-methylmalate dehydratase large subunit: leuC; 3-isopropylmalate/(R)-2-methylmalate dehydratase small subunit: leuD.
3. (2R,3S)-3-Isopropylmalate <=> 4-Methyl-2-oxopentanoate. (2R,3S)-3-Isopropylmalate + NAD+ <=> (2S)-2-Isopropyl-3-oxosuccinate + NADH + H+ (R04426, EC 1.1.1.85). Catalysed by 3-isopropylmalate dehydrogenase: leuB (OM794_12230). Then: 4-Methyl-2-oxopentanoate + CO2 <=> (2S)-2-Isopropyl-3-oxosuccinate (R01652). Non-enzymatic.

[Fatty acid biosynthesis, initiation (module M00082, complete in this genome)]
1. Acetyl-CoA <=> Malonyl-CoA. ATP + Acetyl-CoA + HCO3- <=> ADP + Orthophosphate + Malonyl-CoA (R00742, EC 6.4.1.2). Catalysed by acetyl-CoA carboxylase, biotin carboxylase subunit: accC (OM794_09615); acetyl-CoA carboxylase carboxyl transferase subunit alpha: accA (OM794_02760); acetyl-CoA carboxylase carboxyl transferase subunit beta: accD (OM794_12190); acetyl-CoA carboxylase biotin carboxyl carrier protein: accB (OM794_09620).
2. Malonyl-CoA <=> Malonyl-[acyl-carrier protein]. Malonyl-CoA + Acyl-carrier protein <=> CoA + Malonyl-[acyl-carrier protein] (R01626, EC 2.3.1.39). Catalysed by [acyl-carrier-protein] S-malonyltransferase: fabD (OM794_08610).
3. From the substrate of step 1: Acetyl-CoA <=> Acetyl-[acyl-carrier protein]. Reaction R01624. No gene is listed for this step.
4. Acetyl-[acyl-carrier protein] + Malonyl-[acyl-carrier protein] <=> Acetoacetyl-[acp]. Reaction R04355 (fabB, fabF), as in step 1 of module M00083.
  Alternative to steps 3-4: Acetyl-CoA + Malonyl-[acyl-carrier protein] <=> Acetoacetyl-[acp]. Acetyl-CoA + Malonyl-[acyl-carrier protein] <=> Acetoacetyl-[acp] + CoA + CO2 (R10707, EC 2.3.1.180). Catalysed by 3-oxoacyl-[acyl-carrier-protein] synthase III: OM794_05475; acetoacetyl-[acyl-carrier protein] synthase: OM794_17550.

[dTDP-L-Rha biosynthesis, Glc-1P => dTDP-L-Rha (module M00793, complete in this genome)]
1. D-Glucose 1-phosphate <=> dTDP-glucose. dTTP + D-Glucose 1-phosphate <=> Diphosphate + dTDP-glucose (R02328, EC 2.7.7.24). Catalysed by glucose-1-phosphate thymidylyltransferase: rfbA (OM794_07165).
2. dTDP-glucose <=> dTDP-4-oxo-6-deoxy-D-glucose. dTDP-glucose <=> dTDP-4-oxo-6-deoxy-D-glucose + H2O (R06513, EC 4.2.1.46). Catalysed by dTDP-glucose 4,6-dehydratase: rfbB (OM794_07150).
3. dTDP-4-oxo-6-deoxy-D-glucose <=> dTDP-4-dehydro-beta-L-rhamnose (R06514, EC 5.1.3.13). Catalysed by dTDP-4-dehydrorhamnose 3,5-epimerase: rfbC (OM794_07180).
4. dTDP-4-dehydro-beta-L-rhamnose <=> dTDP-L-rhamnose. dTDP-L-rhamnose + NADP+ <=> dTDP-4-dehydro-beta-L-rhamnose + NADPH + H+ (R02777, EC 1.1.1.133). Catalysed by dTDP-4-dehydrorhamnose reductase: OM794_00560, rfbD (OM794_07160).

[Lipoic acid biosynthesis, plants and bacteria, octanoyl-ACP => dihydrolipoyl-E2/H (module M00881, complete in this genome)]
1. Octanoyl-[acp] <=> [Lipoyl-carrier protein E2]-N6-octanoyl-L-lysine. Octanoyl-[acp] + Lipoyl-carrier protein E2 <=> [Lipoyl-carrier protein E2]-N6-octanoyl-L-lysine + Acyl-carrier protein (R12427, EC 2.3.1.181). Catalysed by lipoyl(octanoyl) transferase: lipB (OM794_12485).
2. [Lipoyl-carrier protein E2]-N6-octanoyl-L-lysine <=> Enzyme N6-(dihydrolipoyl)lysine. [Lipoyl-carrier protein E2]-N6-octanoyl-L-lysine + [Fe-S] cluster scaffold protein carrying a [4Fe-4S]2+ cluster + 2 S-Adenosyl-L-methionine + 2 Reduced [2Fe-2S] ferredoxin + 8 H+ <=> Enzyme N6-(dihydrolipoyl)lysine + [Fe-S] cluster scaffold protein + 2 Hydrogen sulfide + 4 Fe2+ + 2 L-Methionine + 2 5'-Deoxyadenosine + 2 Oxidized [2Fe-2S] ferredoxin (R12423, EC 2.8.1.8). Catalysed by lipoyl synthase: lipA (OM794_12480).
3. From the substrate of step 1: Octanoyl-[acp] <=> [Glycine cleavage system H]-N6-octanoyl-L-lysine. Octanoyl-[acp] + Glycine cleavage system H <=> [Glycine cleavage system H]-N6-octanoyl-L-lysine + Acyl-carrier protein (R12428, EC 2.3.1.181). Catalysed by lipoyl(octanoyl) transferase: lipB.
4. [Glycine cleavage system H]-N6-octanoyl-L-lysine <=> Dihydrolipoylprotein. [Glycine cleavage system H]-N6-octanoyl-L-lysine + [Fe-S] cluster scaffold protein carrying a [4Fe-4S]2+ cluster + 2 S-Adenosyl-L-methionine + 2 Reduced [2Fe-2S] ferredoxin + 8 H+ <=> Dihydrolipoylprotein + [Fe-S] cluster scaffold protein + 2 Hydrogen sulfide + 4 Fe2+ + 2 L-Methionine + 2 5'-Deoxyadenosine + 2 Oxidized [2Fe-2S] ferredoxin (R12424, EC 2.8.1.8). Catalysed by lipoyl synthase: lipA.

[Guanine ribonucleotide degradation, GMP => Urate (module M00959, complete in this genome)]
1. GMP <=> Guanosine. GMP + H2O <=> Guanosine + Orthophosphate (R01227, EC 3.1.3.5, 3.1.3.-). Catalysed by 5'/3'-nucleotidase: surE; GMP/IMP 5'-nucleotidase: yrfG.
2. Guanosine <=> Guanine. Guanosine + Orthophosphate <=> Guanine + alpha-D-Ribose 1-phosphate (R02147, EC 2.4.2.1). Catalysed by purine-nucleoside phosphorylase: deoD; purine-nucleoside/S-methyl-5'-thioadenosine phosphorylase / adenosine deaminase: pgeF.
3. Guanine <=> Xanthine. Guanine + H2O <=> Xanthine + Ammonia (R01676, EC 3.5.4.3). Catalysed by guanine deaminase: guaD (OM794_11770).
4. Xanthine <=> Urate. Reaction R02103 (OM794_04310, OM794_09955, OM794_10035, OM794_21705, OM794_04305, OM794_10030, OM794_21710, xdhA, xdhB, OM794_04300, OM794_09940, OM794_10025, OM794_21715), as in step 7 of module M00958.

[Ectoine degradation, ectoine => aspartate (module M00919, complete in this genome)]
1. Ectoine <=> N(alpha)-Acetyl-L-2,4-diaminobutyrate. Ectoine + H2O <=> N(alpha)-Acetyl-L-2,4-diaminobutyrate (R09800, EC 3.5.4.44). Catalysed by ectoine hydrolase: doeA (OM794_16450).
2. N(alpha)-Acetyl-L-2,4-diaminobutyrate <=> L-2,4-Diaminobutanoate. N(alpha)-Acetyl-L-2,4-diaminobutyrate + H2O <=> L-2,4-Diaminobutanoate + Acetate (R09801, EC 3.5.1.125). Catalysed by N2-acetyl-L-2,4-diaminobutanoate deacetylase: doeB (OM794_16445).
3. L-2,4-Diaminobutanoate <=> L-Aspartate 4-semialdehyde. Reaction R06977 (ectB, OM794_16400), as in step 3 of module M00033.
4. L-Aspartate 4-semialdehyde <=> L-Aspartate. L-Aspartate 4-semialdehyde + NAD+ + H2O <=> L-Aspartate + NADH + H+ (R09805, EC 1.2.1.-). Catalysed by aspartate-semialdehyde dehydrogenase: OM794_16405.

[Thiamine salvage pathway, HMP/HET => TMP (module M00899, complete in this genome)]
1. 5-(2-Hydroxyethyl)-4-methylthiazole <=> 4-Methyl-5-(2-phosphooxyethyl)thiazole. ATP + 5-(2-Hydroxyethyl)-4-methylthiazole <=> ADP + 4-Methyl-5-(2-phosphooxyethyl)thiazole (R04448, EC 2.7.1.50). Catalysed by hydroxyethylthiazole kinase: thiM (OM794_00965).
2. New starting compound: 4-Amino-5-hydroxymethyl-2-methylpyrimidine <=> 4-Amino-2-methyl-5-(phosphooxymethyl)pyrimidine. ATP + 4-Amino-5-hydroxymethyl-2-methylpyrimidine <=> ADP + 4-Amino-2-methyl-5-(phosphooxymethyl)pyrimidine (R03471, EC 2.7.1.49). Catalysed by hydroxymethylpyrimidine/phosphomethylpyrimidine kinase: thiD (OM794_21855), OM794_23135.
3. 4-Amino-2-methyl-5-(phosphooxymethyl)pyrimidine <=> 4-Amino-5-hydroxymethyl-2-methylpyrimidine diphosphate. ATP + 4-Amino-2-methyl-5-(phosphooxymethyl)pyrimidine <=> ADP + 4-Amino-5-hydroxymethyl-2-methylpyrimidine diphosphate (R04509, EC 2.7.4.7). Catalysed by hydroxymethylpyrimidine/phosphomethylpyrimidine kinase: thiD, OM794_23135.
4. 4-Amino-5-hydroxymethyl-2-methylpyrimidine diphosphate + 4-Methyl-5-(2-phosphooxyethyl)thiazole <=> Thiamin monophosphate. 4-Amino-5-hydroxymethyl-2-methylpyrimidine diphosphate + 4-Methyl-5-(2-phosphooxyethyl)thiazole <=> Diphosphate + Thiamin monophosphate (R03223, EC 2.5.1.3). Catalysed by thiamine-phosphate pyrophosphorylase: thiE (OM794_00960).

[Serine biosynthesis, glycerate-3P => serine (module M00020, complete in this genome)]
1. 3-Phospho-D-glycerate <=> 3-Phosphonooxypyruvate. 3-Phospho-D-glycerate + NAD+ <=> 3-Phosphonooxypyruvate + NADH + H+ (R01513, EC 1.1.1.95). Catalysed by D-3-phosphoglycerate dehydrogenase / 2-oxoglutarate reductase: OM794_15245, serA (OM794_21430), OM794_22485.
2. 3-Phosphonooxypyruvate <=> O-Phospho-L-serine. O-Phospho-L-serine + 2-Oxoglutarate <=> 3-Phosphonooxypyruvate + L-Glutamate (R04173, EC 2.6.1.52). Catalysed by phosphoserine aminotransferase: serC.
3. O-Phospho-L-serine <=> L-Serine. O-Phospho-L-serine + H2O <=> L-Serine + Orthophosphate (R00582, EC 3.1.3.3). Catalysed by phosphoserine phosphatase: serB (OM794_07880).

[UDP-Glc biosynthesis, Glc => UDP-Glc (module M00549, complete in this genome)]
1. alpha-D-Glucose <=> alpha-D-Glucose 6-phosphate. Reaction R01786 (glk), as in step 1 of module M00001.
2. alpha-D-Glucose 6-phosphate <=> D-Glucose 1-phosphate. D-Glucose 1-phosphate <=> alpha-D-Glucose 6-phosphate (R00959, EC 5.4.2.2). Catalysed by phosphoglucomutase: pgm (OM794_07255); phosphomannomutase / phosphoglucomutase: OM794_02585.
3. D-Glucose 1-phosphate <=> UDP-glucose. UTP + D-Glucose 1-phosphate <=> Diphosphate + UDP-glucose (R00289, EC 2.7.7.9). Catalysed by UTP--glucose-1-phosphate uridylyltransferase: galU (OM794_10885).

[Betaine biosynthesis, choline => betaine (module M00555, complete in this genome)]
1. Choline <=> Betaine aldehyde. Choline + Acceptor <=> Betaine aldehyde + Reduced acceptor (R01025, EC 1.1.99.1). Catalysed by choline dehydrogenase: betA (OM794_09370).
2. Betaine aldehyde <=> Betaine. Betaine aldehyde + NAD+ + H2O <=> Betaine + NADH + 2 H+ (R02565, EC 1.2.1.8). Catalysed by betaine-aldehyde dehydrogenase: betB (OM794_09375), OM794_18585. Alternatively: Betaine aldehyde + NADP+ + H2O <=> Betaine + NADPH + 2 H+ (R02566, EC 1.2.1.8). Catalysed by betaine-aldehyde dehydrogenase: betB, OM794_18585.

[Phosphatidylcholine (PC) biosynthesis, PE => PC (module M00091, complete in this genome)]
1. Phosphatidylethanolamine <=> Phosphatidyl-N-methylethanolamine. S-Adenosyl-L-methionine + Phosphatidylethanolamine <=> S-Adenosyl-L-homocysteine + Phosphatidyl-N-methylethanolamine (R02056, EC 2.1.1.17). Catalysed by phosphatidylethanolamine/phosphatidyl-N-methylethanolamine N-methyltransferase: OM794_03095, OM794_04275, OM794_10150.
2. Phosphatidyl-N-methylethanolamine <=> Phosphatidyl-N-dimethylethanolamine. S-Adenosyl-L-methionine + Phosphatidyl-N-methylethanolamine <=> S-Adenosyl-L-homocysteine + Phosphatidyl-N-dimethylethanolamine (R03424, EC 2.1.1.71). Catalysed by phosphatidylethanolamine/phosphatidyl-N-methylethanolamine N-methyltransferase: OM794_03095, OM794_04275, OM794_10150.
3. Phosphatidyl-N-dimethylethanolamine <=> Phosphatidylcholine. S-Adenosyl-L-methionine + Phosphatidyl-N-dimethylethanolamine <=> S-Adenosyl-L-homocysteine + Phosphatidylcholine (R01320, EC 2.1.1.71). Catalysed by phosphatidylethanolamine/phosphatidyl-N-methylethanolamine N-methyltransferase: OM794_03095, OM794_04275, OM794_10150.

[Phosphatidylethanolamine (PE) biosynthesis, PA => PS => PE (module M00093, complete in this genome)]
1. Phosphatidate <=> CDP-diacylglycerol. CTP + Phosphatidate <=> Diphosphate + CDP-diacylglycerol (R01799, EC 2.7.7.41). Catalysed by phosphatidate cytidylyltransferase: OM794_02705.
2. CDP-diacylglycerol <=> Phosphatidylserine. CDP-diacylglycerol + L-Serine <=> CMP + Phosphatidylserine (R01800, EC 2.7.8.8). Catalysed by CDP-diacylglycerol---serine O-phosphatidyltransferase: pssA (OM794_17820).
3. Phosphatidylserine <=> Phosphatidylethanolamine. Phosphatidylserine <=> Phosphatidylethanolamine + CO2 (R02055, EC 4.1.1.65). Catalysed by phosphatidylserine decarboxylase: asd (OM794_08025).

[GDP-6-deoxy-Tal biosynthesis, GDP-Man => GDP-6-deoxy-Tal (module M01019, complete in this genome)]
1. GDP-mannose <=> GDP-4-dehydro-6-deoxy-D-mannose. GDP-mannose <=> GDP-4-dehydro-6-deoxy-D-mannose + H2O (R00888, EC 4.2.1.47). Catalysed by GDPmannose 4,6-dehydratase: gmd (OM794_06650).
2. GDP-4-dehydro-6-deoxy-D-mannose <=> GDP-6-deoxy-D-talose. GDP-6-deoxy-D-talose + NAD+ <=> GDP-4-dehydro-6-deoxy-D-mannose + NADH + H+ (R03396, EC 1.1.1.135). Catalysed by GDP-6-deoxy-D-talose 4-dehydrogenase: OM794_06655. Alternatively: GDP-6-deoxy-D-talose + NADP+ <=> GDP-4-dehydro-6-deoxy-D-mannose + NADPH + H+ (R03398, EC 1.1.1.135). Catalysed by GDP-6-deoxy-D-talose 4-dehydrogenase: OM794_06655.

[GABA biosynthesis, eukaryotes, putrescine => GABA (module M00135, complete in this genome)]
1. Putrescine <=> N-Acetylputrescine. Reaction R01156. No gene is listed for this step.
2. N-Acetylputrescine <=> N4-Acetylaminobutanal. N-Acetylputrescine + H2O + Oxygen <=> N4-Acetylaminobutanal + Ammonia + Hydrogen peroxide (R04025, EC 1.4.3.4). Catalysed by monoamine oxidase: OM794_04450.
3. N4-Acetylaminobutanal <=> 4-Acetamidobutanoate. N4-Acetylaminobutanal + NAD+ + H2O <=> 4-Acetamidobutanoate + NADH + H+ (R05050, EC 1.2.1.3). Catalysed by aldehyde dehydrogenase (NAD+): OM794_09650, OM794_19700, OM794_22740.
4. 4-Acetamidobutanoate <=> 4-Aminobutanoate. Reaction R01987. No gene is listed for this step.

[Phosphate acetyltransferase-acetate kinase pathway, acetyl-CoA => acetate (module M00579, complete in this genome)]
1. Acetyl-CoA <=> Acetyl phosphate. Acetyl-CoA + Orthophosphate <=> CoA + Acetyl phosphate (R00230, EC 2.3.1.8). Catalysed by phosphate acetyltransferase: pta (OM794_05260).
2. Acetyl phosphate <=> Acetate. ATP + Acetate <=> ADP + Acetyl phosphate (R00315, EC 2.7.2.1). Catalysed by acetate kinase: OM794_05265.

[Proline degradation, proline => glutamate (module M00970, complete in this genome)]
1. L-Proline <=> (S)-1-Pyrroline-5-carboxylate. L-Proline + Quinone <=> (S)-1-Pyrroline-5-carboxylate + Hydroquinone (R01253, EC 1.5.5.2). Catalysed by RHH-type transcriptional regulator, proline utilization regulon repressor / proline dehydrogenase / delta 1-pyrroline-5-carboxylate dehydrogenase: putA (OM794_13385).
2. (S)-1-Pyrroline-5-carboxylate <=> L-Glutamate 5-semialdehyde. L-Glutamate 5-semialdehyde <=> (S)-1-Pyrroline-5-carboxylate + H2O (R03314). Non-enzymatic.
3. L-Glutamate 5-semialdehyde <=> L-Glutamate. L-Glutamate 5-semialdehyde + NADP+ + H2O <=> L-Glutamate + NADPH + H+ (R13148, EC 1.2.1.88). Catalysed by RHH-type transcriptional regulator, proline utilization regulon repressor / proline dehydrogenase / delta 1-pyrroline-5-carboxylate dehydrogenase: putA.

[Tetrahydrofolate biosynthesis, GTP => THF (module M00126, partly present)]
1. GTP <=> Formamidopyrimidine nucleoside triphosphate. GTP + H2O <=> Formamidopyrimidine nucleoside triphosphate (R00428, EC 3.5.4.16). Catalysed by GTP cyclohydrolase IA: folE (OM794_09585); GTP cyclohydrolase IB: folE2 (OM794_20400).
2. Formamidopyrimidine nucleoside triphosphate <=> 2,5-Diaminopyrimidine nucleoside triphosphate. Formamidopyrimidine nucleoside triphosphate + H2O <=> 2,5-Diaminopyrimidine nucleoside triphosphate + Formate (R05046, EC 3.5.4.16). Catalysed by GTP cyclohydrolase IA: folE; GTP cyclohydrolase IB: folE2.
3. 2,5-Diaminopyrimidine nucleoside triphosphate <=> 2,5-Diamino-6-(5'-triphosphoryl-3',4'-trihydroxy-2'-oxopentyl)-amino-4-oxopyrimidine (R05048, EC 3.5.4.16). Catalysed by GTP cyclohydrolase IA: folE; GTP cyclohydrolase IB: folE2.
4. 2,5-Diamino-6-(5'-triphosphoryl-3',4'-trihydroxy-2'-oxopentyl)-amino-4-oxopyrimidine <=> 7,8-Dihydroneopterin 3'-triphosphate. 7,8-Dihydroneopterin 3'-triphosphate + H2O <=> 2,5-Diamino-6-(5'-triphosphoryl-3',4'-trihydroxy-2'-oxopentyl)-amino-4-oxopyrimidine (R04639, EC 3.5.4.16). Catalysed by GTP cyclohydrolase IA: folE; GTP cyclohydrolase IB: folE2.
5. 7,8-Dihydroneopterin 3'-triphosphate <=> Dihydroneopterin phosphate. Reaction R04638. No gene is listed for this step.
6. Dihydroneopterin phosphate <=> 7,8-Dihydroneopterin. Reaction R04621. No gene is listed for this step.
7. 7,8-Dihydroneopterin <=> 6-(Hydroxymethyl)-7,8-dihydropterin. 7,8-Dihydroneopterin <=> Glycolaldehyde + 6-(Hydroxymethyl)-7,8-dihydropterin (R03504, EC 4.1.2.25). Catalysed by 7,8-dihydroneopterin aldolase/epimerase/oxygenase: folB (OM794_16115).
8. 6-(Hydroxymethyl)-7,8-dihydropterin <=> 6-Hydroxymethyl-7,8-dihydropterin diphosphate. ATP + 6-(Hydroxymethyl)-7,8-dihydropterin <=> AMP + 6-Hydroxymethyl-7,8-dihydropterin diphosphate (R03503, EC 2.7.6.3). Catalysed by 2-amino-4-hydroxy-6-hydroxymethyldihydropteridine diphosphokinase: folK (OM794_01980), folK (OM794_16120), folK (OM794_21340).
9. From the product of step 7: 6-(Hydroxymethyl)-7,8-dihydropterin <=> Dihydropteroate. 6-(Hydroxymethyl)-7,8-dihydropterin + 4-Aminobenzoate <=> Dihydropteroate + H2O (R03066, EC 2.5.1.15). Catalysed by dihydropteroate synthase: folP (OM794_01890).
10. From the product of step 8: 6-Hydroxymethyl-7,8-dihydropterin diphosphate <=> Dihydropteroate. 6-Hydroxymethyl-7,8-dihydropterin diphosphate + 4-Aminobenzoate <=> Diphosphate + Dihydropteroate (R03067, EC 2.5.1.15). Catalysed by dihydropteroate synthase: folP.
11. Dihydropteroate <=> Dihydrofolate. ATP + Dihydropteroate + L-Glutamate <=> ADP + Orthophosphate + Dihydrofolate (R02237, EC 6.3.2.12, 6.3.2.17). Catalysed by dihydrofolate synthase / folylpolyglutamate synthase: folC (OM794_12185).
12. Dihydrofolate <=> Tetrahydrofolate. Tetrahydrofolate + NAD+ <=> Dihydrofolate + NADH + H+ (R00936, EC 1.5.1.3). Catalysed by dihydrofolate reductase: OM794_07090. Alternatively: Tetrahydrofolate + NADP+ <=> Dihydrofolate + NADPH + H+ (R00939, EC 1.5.1.3). Catalysed by dihydrofolate reductase: OM794_07090.

[Reductive pentose phosphate cycle (Calvin cycle) (module M00165, partly present)]
1. CO2 + D-Ribulose 1,5-bisphosphate <=> 3-Phospho-D-glycerate. Reaction R00024. No gene is listed for this step.
2. 3-Phospho-D-glycerate <=> 3-Phospho-D-glyceroyl phosphate. Reaction R01512 (OM794_02120), as in step 7 of module M00001.
3. 3-Phospho-D-glyceroyl phosphate <=> D-Glyceraldehyde 3-phosphate. Reaction R01061 (OM794_12430, gap), as in step 6 of module M00001.
4. D-Glyceraldehyde 3-phosphate <=> Glycerone phosphate. Reaction R01015 (tpiA), as in step 5 of module M00001.
5. D-Glyceraldehyde 3-phosphate + Glycerone phosphate <=> D-Fructose 1,6-bisphosphate. Reaction R01068 (fba, OM794_19135), as in step 4 of module M00001.
6. D-Fructose 1,6-bisphosphate <=> D-Fructose 6-phosphate. Reaction R00762. No gene is listed for this step.
7. D-Fructose 6-phosphate + D-Glyceraldehyde 3-phosphate <=> D-Erythrose 4-phosphate + D-Xylulose 5-phosphate. Reaction R01067 (tkt), as in step 1 of module M00007.
8. D-Erythrose 4-phosphate + Glycerone phosphate <=> Sedoheptulose 1,7-bisphosphate. Sedoheptulose 1,7-bisphosphate <=> Glycerone phosphate + D-Erythrose 4-phosphate (R01829, EC 4.1.2.13). Catalysed by fructose-bisphosphate aldolase, class II: fba; fructose-bisphosphate aldolase, class I: OM794_19135.
